Generated by homology with MetaCyc database (JunGeng/Microbiota-D3): Reactions with no subsystem (part 1 of 2)
Organism: Enterococcus faecalis V583
263 reactions and 338 genes.

reaction | equation | compartment | EC | gene rule | PMID
RXN0-7298: isopentenol kinase | ATP + isopentenol => ADP + dimethylallyl phosphate + H+ | system | - | NP_816404.1 | -
RXN0-7219: galactoside-arabinose galactohydrolase | 3-O-beta-D-galactopyranosyl-D-arabinose + H2O => aldehydo-D-arabinose + beta-D-galactopyranose | system | - | NP_816343.1 | -
RXN0-7168: tRNA (5-methoxycarbonylmethoxyuridine)-ribose methyltransferase | 5-methoxycarbonylmethoxyU34-tRNA + S-Adenosyl-L-methionine => S-adenosyl-L-homocysteine + H+ + a 5-(methoxycarbonylmethoxy)-2'-O-methyluridine34 in tRNA | system | - | NP_816302.1 | -
RXN0-7119: isobutyraldehyde reductase | isobutanal + NADPH + H+ => isobutanol + NADP+ | system | - | NP_813881.1 | -
RXN0-6994: methyl beta-D-glucoside 6-phosphate glucohydrolase | methyl beta-D-glucoside 6-phosphate + H2O => beta-D-glucose 6-phosphate + methanol | system | 3.2.1.86 | NP_814065.1 or NP_814083.1 or NP_814970.1 or NP_816237.1 | -
RXN0-6950: 23S rRNA m7G2069 methyltransferase | 23S-rRNA-guanine-2069 + S-Adenosyl-L-methionine => 23S-rRNA-N7-methylguanine-2069 + S-adenosyl-L-homocysteine | system | 2.1.1.264 | NP_814882.1 | -
RXN0-6727: (S)-NADHX dehydratase | ADP + (S)-NADHX => AMP + NADH + H+ + phosphate | system | 4.2.1.136 | NP_815490.1 | 21994945
RXN0-6722: FMN dependent NADH:quinone reductase, | NADH + H+ + 2 Quinones => NAD+ + 2 Semiquinones | system | - | NP_816240.1 | -
RXN0-6382: inosine triphosphate pyrophosphatase | ITP + H2O => IMP + diphosphate + H+ | system | 3.6.1.66, 3.6.1.9 | NP_814852.1 | -
RXN0-5462: GTPase;GTP triphosphatase;GTP phosphatase;GTP phosphohydrolase;GTPase, ribosome-stimulated | GTP + H2O => GDP + H+ + phosphate | system | 3.6.5.1, 3.6.5.2, 3.6.5.3, 3.6.5.4, 3.6.5.5, 3.6.5.6, 3.6.1.15 | NP_814000.1 or NP_815266.1 or NP_815823.1 or NP_816007.1 or NP_816059.1 or NP_816108.1 or NP_816729.1 or NP_816806.1 | -
RXN0-5395: nigerose hydrolase | nigerose + H2O => 2 D-Glucose | system | - | NP_813878.1 | -
GLUCOSE-1-DEHYDROGENASE-RXN: glucose dehydrogenase;glucose 1-dehydrogenase | D-Glucose + NAD(P)+ <=> D-glucono-1,5-lactone + NADH-P-OR-NOP + H+ | system | 1.1.1.47 | NP_816033.1 | -
1.5.1.25-RXN: ketimine reductase | 3,4-dehydrothiomorpholine-3-carboxylate + NADH-P-OR-NOP + 2 H+ => NAD(P)+ + thiomorpholine-3-carboxylate | system | 1.5.1.25 | NP_813921.1 or NP_814373.1 | -
RXN-7967: quinate dehydrogenase | NAD(P)+ + L-quinate => 3-dehydroquinate + NADH-P-OR-NOP + H+ | system | 1.1.1.282 | NP_815278.1 | -
RXN-19387: glyoxal reductase | glyoxal + NADH-P-OR-NOP + H+ => glycolaldehyde + NAD(P)+ | system | 1.1.1.91 | NP_814384.1 or NP_814868.1 | -
TRANS-RXN-157: transport and phosphorylation of D-glucopyranose;transport and phosphorylation of D-glucose;D-glucopyranose PTS permease | D-Glucose + Hpr-pi-phospho-L-histidines => D-glucose-6-phosphate + -His- | system | 2.7.1.199 | NP_813830.1 or NP_813831.1 or NP_813832.1 or NP_813833.1 or NP_814063.1 or NP_814239.1 or NP_814240.1 or NP_814322.1 or NP_814323.1 or NP_814324.1 or NP_814558.1 or NP_814559.1 or NP_815500.1 or NP_815502.1 or NP_815631.1 or NP_815632.1 or NP_816086.1 or NP_816238.1 or NP_816642.1 or NP_816643.1 or NP_816814.1 or NP_816815.1 | -
RXN0-5375: FMN dependent NADH-azoreductase | methyl red + 2 NADH + 2 H+ => anthranilate + N,N-dimethyl-1,4-phenylenediamine + 2 NAD+ | system | 1.7.1.17 | NP_816240.1 | -
RXN0-5363: beta-galactosidase | alpha-lactose <=> allolactose | system | - | NP_816343.1 | -
RXN0-5295: arbutin 6-phosphate glucohydrolase;arbutin-6-phosphate glucohydrolase | arbutin-6-phosphate + H2O => beta-D-glucose 6-phosphate + hydroquinone | system | 3.2.1.86 | NP_814064.1 or NP_814065.1 or NP_814083.1 or NP_814970.1 or NP_815320.1 or NP_816237.1 | -
RXN0-5234: allothreonine acetaldehyde-lyase (glycine-forming) | ALLO-THR => acetaldehyde + glycine | system | - | NP_816193.1 | -
RXN0-5189: 3 methyl-adenine DNA glycosylase | DNA-3-methyladenines + H2O => 3-methyladenine + DNA with removed adenine mismatch leaving an AP site | system | 3.2.2.20 | NP_814070.1 or NP_816662.1 | -
RXN0-5141: 4-nitrobenzaldehyde reductase | 4-nitrobenzaldehyde + NADPH + H+ => 4-nitrobenzyl alcohol + NADP+ | system | 1.1.1.91 | NP_814384.1 or NP_814868.1 | -
RXN0-5107: dTTP pyrophosphatase;dTTP pyrophosphohydrolase | dTTP + H2O => diphosphate + H+ + dTMP | system | 3.6.1.9 | NP_816769.1 | -
RXN0-5052: aminopeptidase | Aminopeptidase-Substrates + H2O => Amino-Acids-20 + 2 H+ + C-terminal proteinogenic amino-acid residue | system | - | NP_814710.1 or NP_815446.1 | -
RXN0-5051: examinopeptidase | Exoaminopeptidase-Substrates + H2O => Amino-Acids-20 + 2 H+ + C-terminal proteinogenic amino-acid residue | system | - | NP_816356.1 or NP_816374.1 or NP_816650.1 | -
RXN0-382: 1-deoxy-D-xylulose kinase | ATP + 1-deoxy-D-xylulose => ADP + 1-deoxy-D-xylulose 5-phosphate + H+ | system | - | NP_814327.1 or NP_816833.1 | -
RXN-14992: protein-(glutamine-N5) methyltransferase | -Gln- + S-Adenosyl-L-methionine => S-adenosyl-L-homocysteine + H+ + N(5)-methyl-L-glutamine residue | system | 2.1.1.297 | NP_816195.1 | -
RXN0-3461: peptidoglycan DD-endopeptidase MepM;murein DD-endopeptidase;peptidoglycan DD-endopeptidase MepH;meso-diaminopimelic acid-D-alanyl endopeptidase | CPD0-1181 + H2O => CPD0-1182 + CPD0-1183 | system | - | NP_815974.1 | -
RXN0-313: fructose-6-phosphate aldolase | beta-D-fructofuranose 6-phosphate <=> dihydroxyacetone + D-glyceraldehyde 3-phosphate | system | - | NP_816899.1 | -
RXN0-7169: dihydroxyacetone kinase | dihydroxyacetone + Hpr-pi-phospho-L-histidines => glycerone phosphate + PTSH-MONOMER | system | - | NP_815081.1 or NP_815082.1 | -
METHGLYSYN-RXN: methylglyoxal synthase | glycerone phosphate => methylglyoxal + phosphate | system | 4.2.3.3 | NP_814677.1 | -
RXN0-279: cysteine sulfinate desulfinase | 3-sulfino-L-alanine + H2O => L-alanine + H+ + sulfite | system | - | NP_816043.1 or NP_816209.1 | -
RXN0-2584: uracil-DNA glycosylase | 2'-deoxyuridine in DNA + H2O => DNA with removed adenine mismatch leaving an AP site + uracil | system | 3.2.2.27 | NP_814686.1 | -
RXN0-21: glutathione exporter | ATP + H2O => ADP + H+ + phosphate | system | - | NP_815721.1 or NP_815722.1 | -
RXN0-1603: xanthosine triphosphate pyrophosphatase | H2O + XTP => diphosphate + H+ + XMP | system | 3.6.1.66 | NP_814852.1 | -
GMP-SYN-NH3-RXN: xanthosine-5'-phosphate:ammonia ligase (AMP-forming) | ammonium + ATP + XMP => AMP + GMP + diphosphate + 2 H+ | system | - | NP_813969.1 | -
GMP-REDUCT-RXN: GMP reductase | GMP + NADPH + 2 H+ => ammonium + IMP + NADP+ | system | 1.7.1.7 | NP_816077.1 | -
RXN0-1602: deoxyinosine triphosphate pyrophosphatase | dITP + H2O => dIMP + diphosphate + H+ | system | 3.6.1.66 | NP_814852.1 | -
DGTPTRIPHYDRO-RXN: dGTP triphosphohydrolase | dGTP + H2O => 2'-deoxyguanosine + triphosphate + H+ | system | 3.1.5.1 | NP_815635.1 | -
DEOXYRIBODIPYRIMIDINE-PHOTOLYASE-RXN: deoxyribodipyrimidine photolyase | DNA-deoxycytidine-thymidine-dimer + hn => Cytidine-In-Single-Stranded-DNAs + DNA-thymidines | system | 4.1.99.3 | NP_815313.1 | -
RXN-14461: flavin transferase | FAD + -Thr- => AMP + Protein-flavinated-threonines | system | 2.7.1.180 | NP_814952.1 or NP_816852.1 | 23558683
CYCPHOSDIESTER-RXN: 2',3'-cyclic nucleotide 2'-phosphodiesterase | Cyclic-2-3-Ribonucleoside-Monophosphates + H2O => 3-Phosphomonucleotides + H+ | system | 3.1.4.16 | NP_813870.1 or NP_816520.1 | -
3-NUCLEOTID-RXN: 3'-nucleotidase;nucleoside 3'-monophosphate phosphatase | 3-Phosphomonucleotides + H2O => phosphate + Ribonucleosides | system | 3.1.3.6 | NP_813870.1 or NP_816520.1 | -
RXN-14347: scyllo-inositol dehydrogenase (NADP+) | scyllo-inositol + NADP+ <=> scyllo-inosose + NADPH + H+ | system | 1.1.1.371 | NP_814971.1 | 20133360
RXN-14236: urocanate reductase | A(H2) + urocanate => an oxidized electron carrier + 3-(1H-imidazol-4-yl)propanoate | system | 1.3.99.33 | NP_816198.1 | 23078170
RXN-14113: adenosine 2'3'-cyclic phosphodiesterase | adenosine 2',3'-cyclic monophosphate + H2O => adenosine 3'-monophosphate + H+ | system | 3.1.4.16 | NP_813870.1 or NP_816520.1 | 3005231
RXN-14126: adenosine 3' nucleotidase;adenosine 3'-phosphate phosphohydrolase;3'AMP phosphatase | adenosine 3'-monophosphate + H2O => adenosine + phosphate | system | 3.1.3.6 | NP_813870.1 or NP_816520.1 | 15489502
RXN-14112: cytidine 2'3'-cyclic phosphodiesterase | cytidine 2',3'-cyclic monophosphate + H2O => cytidine-3'-monophosphate + H+ | system | 3.1.4.16 | NP_813870.1 or NP_816520.1 | 3005231
RXN-14090: cytidine 3' nucleotidase;3'CMP phosphatase;cytidine 3'-phosphate phosphohydrolase | cytidine-3'-monophosphate + H2O => cytidine + phosphate | system | 3.1.3.6 | NP_813870.1 or NP_816520.1 | 15489502
CYTIDINEKIN-RXN: cytidine kinase | cytidine + GTP => CMP + GDP + H+ | system | 2.7.1.213 | NP_814567.1 | -
CARBOXYLESTERASE-RXN: carboxylesterase;carboxylic ester hydrolase | Carboxylic-esters + H2O => Alcohols + Carboxylates + H+ | system | 3.1.1.1 | NP_816418.1 | -
RXN-14091: uridine 2'3'-cyclic phosphodiesterase | uridine 2'3'-cyclic monophosphate + H2O => uridine 3'-monophosphate + H+ | system | 3.1.4.16 | NP_813870.1 or NP_816520.1 | 3005231
RXN-14115: uridine 3' nucleotidase;3'UMP phosphatase | uridine 3'-monophosphate + H2O => phosphate + uridine | system | 3.1.3.6 | NP_813870.1 or NP_816520.1 | 2158995
URKI-RXN: uridine kinase | GTP + uridine => GDP + H+ + UMP | system | 2.7.1.48 | NP_814567.1 | -
CARBAMATE-KINASE-RXN: carbamate kinase | ammonium + ATP + hydrogencarbonate <=> ADP + carbamoyl phosphate + H+ + H2O | system | 2.7.2.2 | NP_813909.1 | 16590733, 11078889
RXN-14074: AMP kinase (GTP) | AMP + GTP => ADP + GDP | system | 2.7.4.4 | NP_814025.1 | 8650159
RXN-14064: guanosine 2'3'-cyclic phosphodiesterase | guanosine 2',3'-cyclic monophosphate + H2O => guanosine 3'-monophosphate + H+ | system | 3.1.4.16 | NP_813870.1 or NP_816520.1 | -
RXN-14124: guanosine 3' nucleotidase | guanosine 3'-monophosphate + H2O => guanosine + phosphate | system | 3.1.3.6 | NP_813870.1 or NP_816520.1 | 15489502
RXN-13990: 2-keto-4-hydroxyglutarate aldolase | (4S)-4-hydroxy-2-oxoglutarate <=> glyoxylate + pyruvate | system | 4.1.3.42 | NP_816742.1 | 4560498, 1339418
RXN0-5240: D-alanine transaminase | D-alanine + pyridoxal 5'-phosphate <=> pyridoxamine 5'-phosphate + pyruvate | system | - | NP_816193.1 | -
PYFLAVOXRE-RXN: pyruvate-flavodoxin oxidoreductase;pyruvate flavodoxin oxidoreductase | CoA + Oxidized-flavodoxins + H+ + pyruvate <=> acetyl-CoA + CO2 + Reduced-flavodoxins | system | 1.2.7.1 | NP_815820.1 | -
MALTACETYLTRAN-RXN: maltose O-acetyltransferase | acetyl-CoA + Maltose => CoA + 6-O-acetyl-alpha-D-glucopyranosyl-(1rarr4)-D-glucose | system | 2.3.1.79 | NP_814045.1 or NP_814798.1 | -
TDCEACT-RXN: pyruvate formate lyase activating enzyme;Pfl-activating enzyme | -Gly- + Reduced-flavodoxins + S-Adenosyl-L-methionine => 5'-deoxyadenosine + FMNH + -Gly(.)- + L-methionine + H+ | system | 1.97.1.4 | NP_815325.1 | -
RXN0-6550: 5'-deoxyadenosine nucleosidase | 5'-deoxyadenosine + H2O => adenine + 5-deoxy-D-ribose | system | - | NP_816328.1 | -
RNTRACTIV-RXN: ribonucleoside triphosphate reductase activase | Reduced-flavodoxins + Ribonuc-tri-P-reductases-inactive + S-Adenosyl-L-methionine => 5'-deoxyadenosine + FMNH + L-methionine + H+ + Ribonuc-tri-P-reductases-active | system | - | NP_816383.1 | -
BETA-LACTAMASE-RXN: carbapenemase;beta-lactamase;PSE-4 beta-lactamase;penicillinase | Beta-Lactams + H2O => CPD-8550 + H+ | system | 3.5.2.6 | NP_816737.1 | -
ATPASE-RXN: ATPase;ATP phosphatase;ATP triphosphatase | ATP + H2O => ADP + H+ + phosphate | system | 3.6.1.15, 3.6.1.3 | NP_816891.1 | -
ALKAPHOSPHA-RXN: alkaline phosphatase | Orthophosphoric-Monoesters + H2O => Alcohols + phosphate | system | 3.1.3.1 | NP_816590.1 | -
ALCOHOL-DEHYDROG-GENERIC-RXN: alcohol dehydrogenase | NAD+ + Primary-Alcohols <=> Aldehydes + NADH + H+ | system | 1.1.1.1 | NP_814638.1 or NP_815523.1 | -
6-PHOSPHO-BETA-GLUCOSIDASE-RXN: 6-phospho-beta-D-glucosyl-(1,4)-D-glucose glucohydrolase;6-phospho-beta-D-glucosyl-(1-4)-D-glucose glucohydrolase | 4-O-(6-O-phosphonato-beta-D-glucopyranosyl)-D-glucopyranose + H2O => D-glucose-6-phosphate + D-Glucose | system | 3.2.1.86 | NP_814064.1 or NP_815132.1 or NP_815320.1 | -
RXN-13142: NADPHX epimerase | (R)-NADPHX => (S)-NADPHX | system | 5.1.99.6 | NP_815490.1 | 21994945
RXN-13141: (S)-NADPHX dehydratase | ADP + (S)-NADPHX => AMP + NADPH + H+ + phosphate | system | 4.2.1.136 | NP_815490.1 | 21994945
2.1.1.63-RXN: O6-alkylguanine-DNA-alkyltransferase;O-6-methylguanine-DNA methyltransferase | DNA (CONTAINING 6-O-METHYLGUANINE) + PROT-CYS => DNA-Guanines + Protein-S-methyl-L-cysteine | system | 2.1.1.63 | NP_814068.1 or NP_814069.1 | -
5-NUCLEOTID-RXN: UMP phosphatase;5'-nucleotidase;ribonucleoside monophosphate phosphohydrolase;nucleoside 5'-monophosphate phosphatase;5'-ribonucleotidase;pyrimidine nucleotidase | Ribonucleoside-Monophosphates + H2O => phosphate + Ribonucleosides | system | 3.1.3.5 | NP_814564.1 or NP_814917.1 | -
4.3.1.17-RXN: L-serine dehydratase;L-serine ammonia-lyase;serine deaminase;L-serine deaminase | L-serine => ammonium + pyruvate | system | 4.3.1.17 | NP_813902.1 or NP_816354.1 | -
4.3.1.15-RXN: 2,3-diaminopropionate ammonia-lyase | 2-amino-3-ammoniopropanoate + H2O => 2 ammonium + pyruvate | system | 4.3.1.15 | NP_816220.1 | -
4.2.99.18-RXN: DNA-AP site lyase | DNA containing an apurinic/apyrimidinic site => 3-terminal-unsaturated-sugars + 5-Phospho-terminated-DNAs + H+ | system | 4.2.99.18 | NP_814885.1 | -
DNA-LIGASE-NAD+-RXN: DNA ligase | 3-Hydroxy-Terminated-DNAs + 5-Phospho-terminated-DNAs + NAD+ => AMP + DNA-N + beta-nicotinamide D-ribonucleotide + H+ | system | 6.5.1.6, 6.5.1.2 | NP_814472.1 | -
3.4.11.18-RXN: methionine aminopeptidase | Protein-With-N-Terminal-Met + H2O => L-methionine + N-Terminal amino acid | system | 3.4.11.18 | NP_815862.1 | -
RXN-12673: perakine reductase | perakine + NADPH + H+ => raucaffrinoline + NADP+ | system | 1.1.1.317 | NP_814616.1 | -
3.4.16.4-RXN: D-Ala-D-Ala carboxypeptidase;DD carboxypeptidase;D,D-carboxypeptidase | NAcMur-Peptide-NAcGlc-Undecaprenols + H2O => D-alanine + NAcMur-4Peptide-NAcGlc-Undecaprenols | system | 3.4.16.4 | NP_816737.1 | -
3.4.11.4-RXN: tripeptide aminopeptidase | L-amino acid tripeptide zwitterion + H2O => Amino-Acids-20 + DIPEPTIDES | system | 3.4.11.4 | NP_815103.1 or NP_816691.1 | -
3.2.2.23-RXN: DNA-formamidopyrimidine glycosylase | DNA-containing-diamino-hydro-formamidops + H2O => 2,6-diamino-4-hydroxy-5-(N-methyl)formamidopyrimidine + DNA with removed adenine mismatch leaving an AP site | system | 3.2.2.23 | NP_814618.1 | -
RXN0-1141: lipoate-apo-GcvH protein ligase;lipoate:protein ligase | ATP + Gcv-H + (R)-lipoate => AMP + diphosphate + PROTEIN-LIPOYLLYSINE + H+ | system | 6.3.1.20 | NP_814403.1 or NP_816371.1 | -
3.2.1.97-RXN: endo-alpha-N-acetylgalactosaminidase | Core1 + H2O => beta-D-Galactopyranosyl-(1->3)-N-acetyl-D-galactosamine + Glycoprotein-L-serine-or-L-threonine | system | 3.2.1.97 | NP_815498.1 | -
RXN-12221: ureidoglycine aminotransferase | 2-Oxo-carboxylates + (S)-ureidoglycine <=> N-carbamoyl-2-oxoglycine + L-Amino-Acids | system | - | NP_816610.1 | 20565126
3.2.1.21-RXN: beta-glucosidase;beta-D-glucoside glucohydrolase | Beta-D-glucosides + H2O => D-Glucose + Non-Glucosylated-Glucose-Acceptors | system | 3.2.1.21 | NP_814965.1 | -
RXN-17823: methylphosphotriester-DNA-protein-cysteine S methyltransferase | a DNA containing Sp methyl phosphotriester + PROT-CYS => a DNA without Sp methyl phosphotriester + H+ + Protein-S-methyl-L-cysteine | system | - | NP_814068.1 or NP_814069.1 | -
RXN0-7192: biotin-ATP ligase | ATP + biotin + H+ => biotinyl-5'-adenylate + diphosphate | system | 6.3.4.15 | NP_816838.1 | -
2.4.1.78-RXN: bactoprenyl glucosyl transferase | UDP-alpha-D-glucose + di-trans,octa-cis-undecaprenyl phosphate => beta-D-glucosyl-1-phosphoundecaprenol + UDP | system | 2.4.1.78 | NP_816526.1 | -
RXN-17824: O4-methylthymine-DNA methyltransferase;O-4-methylthymine-DNA methyltransferase | CPD-19186 + PROT-CYS => Protein-S-methyl-L-cysteine + a thymine in DNA | system | 2.1.1.63 | NP_814068.1 or NP_814069.1 | -
RXN-11458: geranylfarnesyl diphosphate synthase | 3 isopentenyl diphosphate + geranylgeranyl diphosphate => all-trans-heptaprenyl diphosphate + 3 diphosphate | system | - | NP_816857.1 | -
RXN-12472: tRNA (adenine22-N1)-methyltransferase | S-Adenosyl-L-methionine + an adenine22 in tRNA => S-adenosyl-L-homocysteine + H+ + N1-methyladenine22 in tRNA | system | 2.1.1.217 | NP_815101.1 | -
RXN-11860: tRNA (cytidine-2'-O)-ribose methyltransferase | Cytidine-34-tRNAs + S-Adenosyl-L-methionine => 2-O-Methylcytidine-34-tRNAs + S-adenosyl-L-homocysteine + H+ | system | 2.1.1.207 | NP_816302.1 | -
AMINOCYL-TRNA-HYDROLASE-RXN: peptidyl-tRNA hydrolase | N-Substituted-Aminoacyl-tRNA + H2O => N-Substituted-Amino-Acids + H+ + an uncharged tRNA | system | 3.1.1.29 | NP_814050.1 | -
RXN-12458: tRNA (guanine37-N1)-methyltransferase;tRNA m1G37 methyltransferase | Guanine37-in-tRNA + S-Adenosyl-L-methionine => S-adenosyl-L-homocysteine + H+ + an N1-methylguanine37 in tRNA | system | 2.1.1.228 | NP_815581.1 | -
RXN0-1281: tRNA-dihydrouridine synthase;tRNA-dihydrouridine16 synthase | NADPH + H+ + a tRNA containing uridine => NADP+ + a tRNA containing 5,6-dihydrouridine | system | - | NP_814061.1 | 11983710
RXN-11865: tRNA (5-carboxymethylaminomethyluridine)-ribose methyltransferase | 5-carbo-me-ami-me-ur-34-tRNALeu + S-Adenosyl-L-methionine => 5-CarboxyMeAmMe-2-O-MeU34-tRNALeu + S-adenosyl-L-homocysteine + H+ | system | 2.1.1.207 | NP_816302.1 | -
TRANS-RXN0-479: selenite ABC transporter;selenite  ABC transporter | ATP + H2O => ADP + H+ + phosphate | system | - | NP_816386.1 or NP_816397.1 | -
RXN-15041: D-aminoacyl-tRNA deacylase | D-aminoacyl-tRNAs + H2O => D-Amino-Acids + H+ + an uncharged tRNA | system | 3.1.1.96 | NP_815649.1 | -
ABC-70-RXN: sulfate  ABC transporter;sulfate ABC transporter | ATP + H2O => ADP + H+ + phosphate | system | - | NP_816386.1 or NP_816397.1 | -
TRANS-RXN0-460: diffusion of urea | <=> | several | - | NP_815525.1 or NP_815608.1 | -
ABC-27-RXN: transport of phosphate | ATP + H2O => ADP + H+ + phosphate | system | 7.3.2.1 | NP_815458.1 or NP_815459.1 or NP_815460.1 or NP_815461.1 | -
TRANS-RXN0-268: Transport of L-Ala-D-Glu-meso-A2pm | ATP + H2O => ADP + H+ + phosphate | system | - | NP_814550.1 or NP_814647.1 or NP_814648.1 or NP_814649.1 or NP_814650.1 or NP_816357.1 or NP_816692.1 or NP_816719.1 or NP_816934.1 or NP_817004.1 | -
METHIONYL-TRNA-FORMYLTRANSFERASE-RXN: 10-formyltetrahydrofolate:L-methionyl-tRNAfMet N-formyltransferase | FORMYL-THF-GLU-N + L-methionyl-tRNA(fMet) => N-formyl-L-methionyl-tRNA(fMet) + H+ + H4PteGlun | system | 2.1.2.9 | NP_816733.1 | -
TRANS-RXN-299: fumarate:H+ symporter | <=> | several | - | NP_815602.1 | -
RXN-12588: cysteine desulfurtrase;cysteine desulfurase;L-cysteine desulfurase | L-cysteine + Unsulfurated-Sulfur-Acceptors => L-alanine + S-sulfanyl-[sulfur acceptor] | system | 2.8.1.7 | NP_814162.1 or NP_816043.1 or NP_816209.1 | -
RXN-1961: tRNAIle-lysidine synthetase | ATP + 16S rRNA cytosine + L-lysine => AMP + Lysidine-tRNA-Ile2 + diphosphate + 2 H+ | system | 6.3.4.19 | NP_814057.1 | -
RXN0-11: transport of glutathione | ATP + H2O => ADP + H+ + phosphate | system | - | NP_815816.1 or NP_816718.1 | -
TRANS-RXN-167: N-acetyl-D-galactosamine PTS;N-acetylglucosamine PTS permease;N-acetyl-D-glucosamine PTS permease | Hpr-pi-phospho-L-histidines + N-Acetyl-D-glucosamine => -His- + N-Acetyl-D-glucosamine 6-phosphate | system | 2.7.1.193 | NP_813830.1 or NP_813831.1 or NP_813832.1 or NP_813833.1 or NP_814239.1 or NP_814240.1 or NP_814322.1 or NP_814323.1 or NP_814324.1 or NP_814558.1 or NP_814559.1 or NP_814560.1 or NP_814695.1 or NP_815236.1 or NP_815500.1 or NP_815502.1 or NP_815631.1 or NP_815632.1 or NP_815927.1 or NP_815929.1 or NP_816642.1 or NP_816643.1 or NP_816654.1 or NP_816657.1 or NP_816814.1 or NP_816815.1 | 17933912, 8969209
RXN-11313: chitin disaccharide deacetylase;N,N'-diacetylchitobiose deacetylase | Chitobiose + H2O => acetate + 2-(acetylamino)-4-O-(2-amino-2-deoxy-beta-D-glucopyranosyl)-2-deoxy-beta-D-glucopyranose | system | 3.5.1.105 | NP_816660.1 | -
TRANS-RXN-121: transport of succinate;succinate:H+ symporter;succinate transporter | <=> | several | - | NP_814659.1 or NP_816619.1 | -
TRANS-RXN-106: succinate:fumarate antiporter;fumarate:succinate antiporter | <=> | several | - | NP_815602.1 | -
RXN-11290: peptidoglycan-N-acetylglucosamine deacetylase | Peptidoglycans + H2O => acetate + Deacetylated-Peptidoglycan | system | 3.5.1.104 | NP_814355.1 | -
RXN0-1081: tRNA adenosine34 deaminase | H+ + H2O + [tRNAArg2]-adenosine34 => ammonium + Hypoxanthine-37-In-tRNA-Alanines | system | - | NP_815867.1 | -
ABC-63-RXN: Zn2+ ABC transporter | ATP + H2O => ADP + H+ + phosphate | system | - | NP_813866.1 | -
ABC-24-RXN: putrescine/spermidine ABC transporter | ATP + H2O => ADP + H+ + phosphate | system | - | NP_814947.1 or NP_816287.1 or NP_816288.1 or NP_816289.1 or NP_816290.1 | -
RXN-19814: cyclic-di-AMP phosphodiesterase | cyclic di-3',5'-adenylate + H2O => 5'-O-phosphonoadenylyl-(3'rarr5')-adenosine + H+ | system | - | NP_813823.1 | -
RXN-19815: pApA hydrolase | 5'-O-phosphonoadenylyl-(3'rarr5')-adenosine + H2O => 2 AMP + H+ | system | - | NP_815094.1 | -
RXN-19813: oleate kinase | ATP + oleate => ADP + oleoyl phosphate | system | - | NP_813827.1 or NP_814920.1 or NP_815287.1 or NP_815392.1 or NP_816724.1 | -
RXN-19807: fatty acid kinase | ATP + Fatty-Acids => ADP + Acyl-Phosphates | system | - | NP_816724.1 | -
RXN-19806: levodione reductase | levodione + NADH + H+ => (4R,6R)-actinol + NAD+ | system | - | NP_815474.1 | -
RXN-11637: 16S rRNA 2'-O-ribose C1402 methyltransferase | 16S rRNA cytosine + S-Adenosyl-L-methionine => 16S-rRNA-2-O-methylcytidine1402 + S-adenosyl-L-homocysteine + H+ | system | 2.1.1.198 | NP_816387.1 | -
RXN0-7007: tRNA m2A37 methyltransferase | 2 Reduced-2Fe-2S-Ferredoxins + 2 S-Adenosyl-L-methionine + 16S -rRNA adenine => S-adenosyl-L-homocysteine + 5'-deoxyadenosine + L-methionine + 2 Oxidized-2Fe-2S-Ferredoxins + 2-O-methyladenosine1067 in 23S rRNA | system | - | NP_815713.1 | -